Path2Models BMID000000142286: Selenocompound metabolism
Organism: Chlamydia trachomatis serovar E (strain E/150)
5 reactions and 3 genes.
The model assigns no subsystems; reactions are grouped by the KEGG pathway of their KEGG reaction, so a group may be only a fragment of its pathway. Arrows are two-way because the pipeline did not curate directions.

1. Hydrogen selenide:NADP+ oxidoreductase (MNXR15372_i), EC 1.8.1.2, 1.8.1.9
   2 H(+) + 3 H2O + 3 NADP(+) + hydrogen selenide ⇌ 5 H(+) + selenous acid + 3 NADPH  (intracellular)
   Genes: E150_00520

2. Selenomethionine:tRNAMet ligase (AMP-forming) (MNXR59708_i), EC 6.1.1.10
   diphosphate(3-) + AMP + Sem-tRNA(Met) ⇌ L-selenomethionine + ATP + tRNA(Met)  (intracellular)
   Genes: E150_00170

3. L-selenocysteine selenide-lyase (L-alanine-forming) (MNXR57189_i), EC 4.4.1.16
   H(+) + L-alanine zwitterion + an oxidized electron acceptor + hydrogen selenide ⇌ AH2 + L-selenocysteine zwitterion  (intracellular)
   Genes: E150_03655

4. Se-methyl-L-selenocysteine methaneselenol-lyase (deaminating; pyruvate-forming) (MNXR61123_i), EC 4.4.1.16
   H2O + Se-methyl-L-selenocysteine zwitterion ⇌ NH4(+) + pyruvate + methylselenol  (intracellular)
   Genes: E150_03655

5. methaneselenol:NADP+ oxidoreductase (MNXR61128_i), EC 1.8.1.9
   2 H2O + 2 NADP(+) + methylselenol ⇌ 2 H(+) + Methylselenic acid + 2 NADPH  (intracellular)
   Genes: E150_00520

Genes: E150_00520, E150_00170, E150_03655